Phosphatidylethanolamine Biosynthesis PE(22:5(4Z,7Z,10Z,13Z,16Z)/18:3(9Z,12Z,15Z)) (SMP0015761, PW016633)

Organism: Homo sapiens
Category: Metabolite Pathway / Metabolic

Description:
Phosphatidylethanolamines (PE) are a class of phospholipids that incorporate a phosphoric acid headgroup into a diacylglycerol backbone. They are the second most abundant phospholipid in eukaryotic cell membranes, and contrary to phosphatidylcholine, it is concentrated with phosphatidylserine in the cell membrane's inner leaflet. In Homo sapiens, there exist two phosphatidylethanolamine biosynthesis pathways. In the visualization, all enzymes that are dark green in colour are membrane-localized. The first pathway synthesizes phosphatidylethanolamine from ethanolamine via the Kennedy pathway. First, the cytosol-localized enzyme choline/ethanolamine kinase catalyzes the conversion of choline into phosphocholine. Second, choline-phosphate cytidylyltransferase, localized to the endoplasmic reticulum membrane, catalyzes the conversion of phosphocholine to CDP-choline. Last, choline/ethanolaminephosphotransferase catalyzes phosphatidylcholine biosynthesis from CDP-choline. It requires either magnesium or manganese ions as cofactors. Phosphatidylethanolamine is also synthesized from phosphatidylserine at the mitochondrial inner membrane by phosphatidylserine decarboxylase. Phosphatidylserine, itself, is synthesized using a base-exchange reaction with phosphatidylcholine. This reaction is catalyzed by phosphatidylserine synthase which is located in the endoplasmic reticulum membrane.

Proteins:
Phosphatidylserine synthase 1 (PTDSS1, P48651); Phosphatidylserine decarboxylase proenzyme (PISD, Q9UG56); Ethanolamine-phosphate cytidylyltransferase (PCYT2, Q99447); Choline/ethanolaminephosphotransferase 1 (CEPT1, Q9Y6K0); Choline kinase alpha (CHKA, P35790)

Metabolites:
Adenosine diphosphate; Adenosine triphosphate; CDP-Ethanolamine; Carbon dioxide; Choline; Cytidine monophosphate; Cytidine triphosphate; DG(22:5(4Z,7Z,10Z,13Z,16Z)/18:3(9Z,12Z,15Z)/0:0); Ethanolamine; Hydrogen Ion; L-Serine; O-Phosphoethanolamine; PC(22:5(4Z,7Z,10Z,13Z,16Z)/18:3(9Z,12Z,15Z)); PE(22:5(4Z,7Z,10Z,13Z,16Z)/18:3(9Z,12Z,15Z)); PS(22:5(4Z,7Z,10Z,13Z,16Z)/18:3(9Z,12Z,15Z)); Pyrophosphate

Reactions:
1. L-Serine + PC(22:5(4Z,7Z,10Z,13Z,16Z)/18:3(9Z,12Z,15Z)) => PS(22:5(4Z,7Z,10Z,13Z,16Z)/18:3(9Z,12Z,15Z)) + Choline; catalyst: Phosphatidylserine synthase 1 (PTDSS1); EC 2.7.8.-
2. PS(22:5(4Z,7Z,10Z,13Z,16Z)/18:3(9Z,12Z,15Z)) => PE(22:5(4Z,7Z,10Z,13Z,16Z)/18:3(9Z,12Z,15Z)) + Carbon dioxide; catalyst: Phosphatidylserine decarboxylase proenzyme (PISD)
3. Ethanolamine + Adenosine triphosphate => Adenosine diphosphate + Hydrogen Ion + O-Phosphoethanolamine; catalyst: Choline kinase alpha (CHKA); EC 2.7.1.82
4. Cytidine triphosphate + O-Phosphoethanolamine => CDP-Ethanolamine + Pyrophosphate; catalyst: Ethanolamine-phosphate cytidylyltransferase (PCYT2); EC 2.7.7.14
5. CDP-Ethanolamine + DG(22:5(4Z,7Z,10Z,13Z,16Z)/18:3(9Z,12Z,15Z)/0:0) => Cytidine monophosphate + PE(22:5(4Z,7Z,10Z,13Z,16Z)/18:3(9Z,12Z,15Z)); catalyst: Choline/ethanolaminephosphotransferase 1 (CEPT1)

Linked pathways:
Phosphatidylcholine Biosynthesis via PC(22:5(4Z,7Z,10Z,13Z,16Z)/18:3(9Z,12Z,15Z))

References:
PMID 22791820, PMID 10893425, PMID 19915674, PMID 1618328, PMID 16554811, PMID 15489334, PMID 9083101, PMID 14702039